Path2Models BMID000000140584: Sulfur metabolism
Organism: Clostridium botulinum BKT015925
5 reactions and 9 genes.
The model assigns no subsystems; reactions are grouped by the KEGG pathway of their KEGG reaction, so a group may be only a fragment of its pathway. Arrows are two-way because the pipeline did not curate directions.

reaction | equation | compartment | EC | gene rule | PMID
O3-acetyl-L-serine:hydrogen-sulfide 2-amino-2-carboxyethyltransferase | acetate + L-cysteine zwitterion ⇌ O-acetyl-L-serine zwitterion + hydrogen sulfide | intracellular | 2.5.1.47, 2.5.1.49, 2.5.1.65, 4.2.99.8 | CbC4_2304 or MetaCyc_GHKW_351_MONOMER or MetaCyc_GHKW_2369_MONOMER | -
acetyl-CoA:L-serine O-acetyltransferase | CoA + O-acetyl-L-serine zwitterion ⇌ acetyl-CoA(4-) + L-serine | intracellular | 2.3.1.30 | CbC4_0553 or MetaCyc_GHKW_577_MONOMER or MetaCyc_GHKW_1026_MONOMER | -
hydrogen-sulfide:acceptor oxidoreductase | 3 H2O + hydrogen sulfide + an oxidized electron acceptor ⇌ 6 H(+) + AH2 + HSO(3)(-) | intracellular | 1.8.99.1 | MetaCyc_GHKW_2048_MONOMER | -
adenosine 3',5'-bisphosphate,sulfite:oxidized-thioredoxin oxidoreductase (3'-phosphoadenosine-5'-phosphosulfate -forming) | H(+) + thioredoxin disulfide + adenosine 3',5'-bisphosphate + HSO(3)(-) ⇌ thioredoxin + 3'-phosphoadenosine-5'-phosphosulfate | intracellular | 1.8.4.8 | CbC4_4040 | -
Succinyl-CoA:L-homoserine O-succinyltransferase | CoA + O-succinyl-L-homoserinate(1-) ⇌ L-homoserine zwitterion + succinyl-CoA(5-) | intracellular | 2.3.1.46 | CbC4_0329 | -

Genes: CbC4_2304, MetaCyc_GHKW_351_MONOMER, MetaCyc_GHKW_2369_MONOMER, CbC4_0553, MetaCyc_GHKW_577_MONOMER, MetaCyc_GHKW_1026_MONOMER, CbC4_0329, CbC4_4040, MetaCyc_GHKW_2048_MONOMER